SRR9205656.asm1 (Gibbons-Lab/2021_microbiome_course_data): Glyoxylate Metabolism
Organism: an organism or community that the file does not name
5 reactions and 4 genes.
The model file names no subsystems; reactions are grouped by the subsystem or pathway that their identifiers have in BiGG, VMH, KEGG or MetaCyc, so a group may be only a fragment of its pathway.

1. Dehydroglycine Hydratase (DHGLYH)
   Dehydroglycine + H2O + H+ → Glyoxylate + Ammonium  (cytosol)
   Genes: none (spontaneous)

2. Glyoxalate carboligase (GLXCL), EC 4.1.1.47
   2 Glyoxylate + H+ → 2-Hydroxy-3-oxopropanoate + CO2  (cytosol)
   Genes: k141_25_42

3. Glycolate dehydrogenase (NAD) (GLYCLTDx), EC 1.1.1.26, 1.1.1.29, 1.1.1.79
   Glyoxylate + H+ + NADH → Glycolate + NAD+  (cytosol)
   Genes: k141_122_64 or k141_37_65

4. Glycolate dehydrogenase (NADP) (GLYCLTDy), EC 1.1.1.79
   Glyoxylate + H+ + NADPH → Glycolate + NADP+  (cytosol)
   Genes: k141_122_64 or k141_37_65

5. Glycerate kinase (GLYCK), EC 2.7.1.31
   ATP + (R)-Glycerate → 3-Phospho-D-glycerate + ADP + H+  (cytosol)
   Genes: k141_41_73